Exchange/demand reaction in Escherichia coli DEC14C
Subsystem of AGORA2 Escherichia coli DEC14C, a genome-scale metabolic model of Escherichia coli DEC14C, version 2.01. It holds 579 reactions and 111 genes.

1. Demand for ATP, Cytosolic (DM_atp_c_)
   ATP + H2O => ADP + H+ + phosphate  (cytosol)

2. DNA replication (dreplication)
   => DNA replication  (cytosol)
   Genes: BD97_RS21785 and BD97_RS03235 and (WP_001281242.1 or BD97_RS11285) and BD97_RS16235 and BD97_RS20400 and (WP_000783669.1 or WP_000761813.1 or WP_000918827.1 or BD97_RS07065) and (BD97_RS03795 or WP_000072067.1) and unknown gene and BD97_RS07230 and BD97_RS10475 and unknown genes and BD97_RS03785 and BD97_RS03780 and unknown gene and (BD97_RS01740 or WP_000126638.1) and unknown gene and BD97_RS02395 and unknown gene and BD97_RS19450 and BD97_RS16940 and unknown gene and BD97_RS07260

3. Protein biosynthesis (pbiosynthesis)
   => Protein biosynthesis  (cytosol)
   Genes: BD97_RS18070 and BD97_RS06000 and BD97_RS13925 and unknown gene and BD97_RS00865 and BD97_RS05925 and BD97_RS09475 and BD97_RS05885 and BD97_RS00860 and BD97_RS05840 and BD97_RS10540 and BD97_RS00640 and (BD97_RS05975 or BD97_RS21260) and BD97_RS0125620 and BD97_RS21765 and BD97_RS04755 and BD97_RS05945 and BD97_RS05950 and BD97_RS04375 and BD97_RS0125615 and BD97_RS05895 and BD97_RS19440 and BD97_RS06490 and BD97_RS02115 and BD97_RS0123970 and BD97_RS05905 and BD97_RS05635 and BD97_RS05940 and BD97_RS05875 and (WP_000004432.1 or BD97_RS06030) and unknown gene and BD97_RS05890 and BD97_RS09490 and BD97_RS05880 and BD97_RS13215 and BD97_RS21855 and BD97_RS05955 and BD97_RS06495 and BD97_RS05930 and BD97_RS10000 and BD97_RS05985 and BD97_RS17730 and BD97_RS13915 and BD97_RS06310 and BD97_RS03775 and BD97_RS06590 and BD97_RS05920 and BD97_RS13170 and BD97_RS05980 and BD97_RS05900 and (BD97_RS08245 or BD97_RS01390) and BD97_RS05935 and BD97_RS0123195 and BD97_RS22535 and unknown gene and BD97_RS00870 and BD97_RS04370 and BD97_RS02125 and BD97_RS05910 and BD97_RS09215 and BD97_RS07070 and BD97_RS13910 and BD97_RS06305 and BD97_RS20155 and BD97_RS04750 and BD97_RS11930 and unknown gene and BD97_RS05845 and (BD97_RS02390 or BD97_RS0123330) and BD97_RS13920 and unknown gene and BD97_RS05965 and BD97_RS05915 and BD97_RS05990 and BD97_RS05960 and BD97_RS14530 and BD97_RS02120

4. RNA transcription (rtranscription)
   => RNA transcription  (cytosol)
   Genes: BD97_RS05995 and unknown genes and BD97_RS02110 and (BD97_RS06570 or WP_001031057.1) and BD97_RS02105 and (WP_000239730.1 or BD97_RS0125885) and BD97_RS09745 and BD97_RS10825 and unknown gene and BD97_RS07115 and (BD97_RS07060 or WP_000437371.1) and BD97_RS09485

Boundary reactions, cytosol, leaves the system: 4-Hydroxy-benzyl alcohol; 5-deoxyribose; 5-Methylthio-D-ribose; S-Adenosyl-4-methylthio-2-oxobutanoate; glycolaldehyde; Hydroquinone; Sodium; Biotin; 5-Deoxyadenosine; glycine betaine; KDO(2)-lipid IV(A) with laurate; [ThiS protein].

Boundary reactions, cytosol, both ways: 4,5-dihydroxy-2,3-pentanedione; Produced biomass; 5,6-Dimethylbenzimidazole; Sulfur; Thiocarboxy-[ThiS protein].

Boundary reactions, extracellular space, both ways: 1,5-Diaminopentane; 1-hydroxy S-ibuprofen; 1-hydroxy S-ibuprofen-glucuronide; 1-OH-midazolam-glucuronide; 1-OH-midazolam; 2-Dehydro-3-deoxy-D-gluconate; 2-Demethylmenaquinone 8; 2-hydroxy-atorvastatin-acid / ortho-hydroxy-atorvastatin acid; 2-hydroxy-atorvastatin-acyl-glucuronide; 2-hydroxy-atorvastatin-lactone / ortho-hydroxy-atorvastatin lactone; 2-hydroxy-atorvastatin-lactone-glucuronide; 2-hydroxy-S-ibuprofen; 2-hydroxy S-ibuprofen-glucuronide; 2-Oxobutanoate; 2-Hydroxycarbamazepine; 2-Hydroxy Carbamazepine Glucuronide; 2-Hydroxymetronidazole; 2-Hydroxymetronidazole Glucuronide; (3,4-dihydroxyphenyl)acetate; L-dopa; 3-hydroxy S-ibuprofen; 3-hydroxy S-ibuprofen-glucuronide; 3-Hydroxyphenylacetate; 3-methoxy-acetaminophen; 3-Hydroxycarbamazepine; 3-Hydroxy Carbamazepine Glucuronide; 3-Hydroxydesloratadine; 3-Hydroxydesloratadine Glucuronide; 3-Hydroxy N-Desethylamiodarone (3-Hydroxy_MDEA) (M8); 3-Hydroxy N-Desethylamiodarone Glucuronide (3-Hydroxy_MDEA_Glc) (M15); 3-Hydroxymorphinan; 3-Hydroxymorphinan O-Glucuronide; 4-Aminobutanoate; 4-Aminobenzoate; 4-Dehydroxytempol; 4-Dehydroxytempol 1-O-Glucuronide; 4-OH-midazolam-glucuronide; 4-Hydroxydiclofenac; 4-Hydroxydiclofenac Glucuronide; 4-Hydroxybenzyl Ketoprofen; 4-Hydroxybenzyl Ketoprofen Glucuronide; 4-Hydroxy Levamisole (M1); 4-Hydroxy Levamisole Glucuronide; 4-Hydroxymethamphetamine; 4-Hydroxymethamphetamine Glucuronide; 4-Hydroxypropanolol; 4-Hydroxypropranolol Glucuronide; 4-Hydroxytriazolam; 4-Hydroxy Triazolam Glucuronide; 4-Hydroxyvoriconazole; 4-Hydroxyvoriconazole Glucuronide; 4-OH-midazolam; 5-Fluorouracil; 5-Methyltetrahydrofolate; 5-Hydroxy-Sulfapyridine; 5-Hydroxy-Sulfapyridine-O-Glucuronide; 5-hydroxy-fluvastatin; 5-hydroxy-fluvastatin-glucuronide; 6-beta-OH-gliclazide; 6-beta-OH-gliclazide-glucuronide; 6-hydroxy-fluvastatin; 6-hydroxy-fluvastatin-glucuronide; 7-Aminoclonazepam; 7-beta-OH-gliclazide; 7-beta-OH-gliclazide-glucuronide; 7-Dehydrochenodeoxycholate; 3alpha,12alpha-Dihydroxy-7-oxo-5beta-cholanate; 7-hydroxy-Efavirenz; 7-hydroxy-Efavirenz Glucuronide; 8,14-Dihydroxyefavirenz; 8,14-Dihydroxyefavirenz Glucuronide; 8-hydroxy-Efavirenz; 8-hydroxy-Efavirenz Glucuronide; chenodeoxycholate; L-cysteate(1-); N-Hydroxylated Phenacetin; N-Hydroxylated Phenacetin Glucuronide; R-6-Hydroxywarfarin; R-6-Hydroxywarfarin Glucuronate; R-7-Hydroxywarfarin; R-7-Hydroxy Warfarin Glucuronate; R-8-Hydroxywarfarin; R-8-Hydroxywarfarin Glucuronate; S-4-Hydroxywarfarin; S-4-Hydroxywarfarin Glucuronate; S-6-Hydroxywarfarin; S-6-Hydroxywarfarin Glucuronate; Acetate; Acetyl 4-Aminobenzoylglycine; Acetyl 4-Aminobenzoylglycine Glucuronide; Acetoacetate; Acetaldehyde; N-acetyl-D-glucosamine; acetaminophen/ paracetamol; Acetaminophen Glucuronide; Acetaminophen glucuronide; Adenosine; Adenosylcobalamin; 2-Oxoglutarate; D-alanine; L-alanine; L-alanyl-L-aspartate; L-alanyl-L-glutamine; L-alanyl-L-glutamate; L-alanylglycine; L-alanyl-L-histidine; L-alanyl-L-leucine; L-alanyl-L-threonine; Allantoin; 4-Hydroxyalprazolam; 4-Hydroxyalprazolam Glucuronide; Alpha-Hydroxyalprazolam; Alpha-Hydroxyalprazolam Glucuronide; Desmethylalfentanil (AM14); Desmethylalfentanil Glucuronide (AM14 Glucuronide); AM1c (cyclosporine); AM1c-glucuronide (cyclosporine); N-(4-Hydroxyphenyl)Propanamide (AM5); N-(4-Hydroxyphenyl)Propanamide Glucuronide (AM5 Glucuronide); Desmethylnoralfentanil (AM6); Desmethylnoralfentanil Glucuronide (AM6 Glucuronide); Amiodarone; Carboxylamiodarone (M12); Carboxylamiodarone Glucuronide (M19); Amiodarone Glucuronide (M16); 4-Aminobenzoylglycine; 4-Aminobenzoylglycine Glucuronide; Oxidation Product Of M3 M6; Amantadine M6 Glucuronide; 7-Amino Nitrozepam; L-arabinose; Arbutin; L-arginine; L-asparagine; arsenite; arsenate; L-aspartate; atorvastatin-acid; atorvastatin-acyl-glucuronide / G2; atorvastatin-ether-glucuronide -G1; atorvastatin-lactone; atorvastatin-lactone-ether-glucuronide / G3; (Bis-(P-Hydroxyphenyl)-Pyridyl-2-Methane; Bis-(P-Hydroxy-Phenyl)-Pyridyl-2-Methane Glucuronide; BILR 355; BILR M10; BILR M12; BILR M14; BILR M15; BILR M16.

Boundary reactions, extracellular space, both ways: BILR M7; Bosentan; Bosentan Glucuronide; Biotin; Butyrate; butanesulfonate; benzoate; Benzoic Acid Glucuronide; Benzamide; calcium(2+); S-carboxy ibuprofen; S-carboxy ibuprofen glucuronide; Cob(I)alamin; Cob(II)alamin; Carbamazepine; Carbamazepine Glucuronide; Cadmium; CD6168; CD6168 Glucuronide; cellobiose; L-cysteinylglycine; Chloramphenicol; Chloramphenicol 3-Glucuronide; Choline; Cholate; Citrate; Chloride; Celecoxib; Carboxycelecoxib; Carboxycelecoxib Glucuronide; Celecoxib Glucuronide; Clopidogrel Carboxylic Acid; Clopidogrel Acyl-Beta-D-Glucuronide; Carbon dioxide; Co2+; L-Carnitine; cerivastatin-M1; cerivastatin-M23; cytosine; crotonobetaine; Cu2+; cerivastatin-M1-glucuronide; cerivastatin-M23-glucuronide; Cyanate; Cytidine; Clonazepam; Deaminated Amiodarone (M5); Deaminated Amiodarone Glucuronide (M14); 2-deoxyadenosine; Diclofenac; Diclofenac Acyl Glucuronide; deoxycholic acid; Deoxycytidine; Di-N-Desethylamiodarone (DDEA); Di-N-Desethylamiodarone Glucuronide Conjugate (DDEA_Glc); Desmethylastemizole; Desmethylastemozole Glucuronide; Gemcitabine; 2,2-Difluorodeoxyuridine; glycochenodeoxycholate; Deoxyguanosine; 5,6-Dihydro-5-fluorouracil; 2,3-dihydroxicinnamic acid; 3-(2,3-Dihydroxyphenyl)propanoate; Digoxin; Digoxin 16-Glucuronide; Deoxyinosine; Deleobuvir; Deleobuvir Glucuronide; Dimethylamine; Dimethyl sulfide; Dimethyl sulfoxide; 5-O-Desmethyl Donepezil; 6-O-Desmethyldonepezil; Donepezil Metabolite M11; Donepezil Metabolite M12; Donepezil Metabolite M13; Donepezil Metabolite M14; Donepezil Metabolite M9; Etravarine Dihydroxylated (M4, M5, M6); Etravarine Dihydroxylated Glucuronide; Dihydroxyvoriconazole; Dihydroxyvoriconazole Glucuronide; Dopamine; 2-deoxy-D-ribose; Deoxyuridine; Dextrorphan; Dextrorphan O-Glucuronide; Efavirenz; Efavirenz Glucuronide; Eltrombopag; Eltrombopag Glucuronide (M2); Eltrombopag M3 (Glucuronide Conjugate); Eltrombopag M4 (Glucuronide Conjugate); Estradiol c; 17beta-estradiol 3-glucosiduronic acid; Estriol c; 16-Glucuronide-estriol; Estrone cytosol; estrone 3-glucosiduronic acid; Ethanolamine; ethanesulfonate; Ethanol; Ezetimibe; Ezetimibe Glucuronide; formaldehyde; 5-Fluorocytosine; Fe2+; Fe3+; Ferrichrome; Folate; Formate; D-Fructose; D-Fructuronate; L-Fucose 1-phosphate; Fumarate; fluvastatin; fluvstatin-glucuronide; des-isopropyl-dihydro-fluvastatin-tetranor; des-isopropyl-dihydro-fluvastatin-tetranor-glucuronide; D-Glucose 6-phosphate; D-Galactose; D-Galactarate; D-Galactonate; galactitol; D-Galacturonate; D-Glucosamine; gamma-butyrobetaine; glycocholate; glucuronide-conjugate of 3-methoxy-acetaminophen; D-glucose; D-gluconate; D-glucarate(2-); D-glucuronate; L-glutamine; Galantamine; Galantamine Glucuronide; L-glutamate; Glycine; Glycyl-L-asparagine; Glycyl-L-aspartate; glycine betaine; Glycerol; Glycerol 3-phosphate; glycolate; Gly-Cys; Glycyl-L-glutamine; Glycyl-L-glutamate; Glycylleucine; Glycyl-L-methionine.

Boundary reactions, extracellular space, both ways: Glycylphenylalanine; Glycylproline; Glycyl-L-tyrosine; Gemfibrozil; Gemfibrozil 1-O-Beta-Glucuronide; Gemfibrozil M1 (4-Ring Hydroxylated Metabolite); Gemfibrozil M2 (Benzyl Alcohol Metabolite); Gemfibrozil M3 (Benzoic Acid Metabolite); M3 Glucuronide; M2 Glucuronide; M1 Glucuronide; Guanosine; glucuronide-thiomethyl-acetaminophen conjugate; proton; Hydrogen; Water; Hexadecanoate (n-C16:0); hexanesulfonate; Hg2+; L-histidine; Hesperetin; Hesperetin 3,7-Diglucuronide; Hesperetin 3-O-Glucuronide (Aglycone Of Hesperidin); Hesperetin 3-O-Sulfate; Hesperetin 3-O-Glucuronide 7-Sulfate; Hesperetin 7-O-Glucuronide (Aglycone Of Hesperidin); Hesperetin 7-O-Sulfate; Hesperetin 7-O-Glucuronide 3-Sulfate; Hypoxanthine; ibuprofen-S; ibuprofen acyl glucuronide; L-Idonate; L-isoleucine; Indomethacin; Indomethacin Glucuronide; indole-3-acetate; Indole; Inosine; Indinavir; Indanyl Glucuronide M1; Isethionic acid; Isosorbide 5-Mononitrate; Isosorbide 5-Mononitrate 2-Beta-D-Glucuronide; potassium; Ketoprofen (2-(3-Benzoylphenyl)Propionic Acid); Ketoprofen Glucuronide; D-lactate; L-lactate; Lactulose; Lactose; L-leucine; Losartan-E3174/ losartan-M6; Losartan; Losartan-N1-glucuronide; Losartan-M4 (glucuronide derivative); Losartan-N2-glucuronide / Losartan-M7; L-lysine; L-malate; Maltose; Maltohexaose; maltotriose; D-Mannose; D-Mannose 6-phosphate; mannotriose (beta-1,4); Midazolam; Midazolam Glucuronide; Midazolam-Glucuronide; Melibiose; methanol; D-Methionine; L-methionine; L-methionyl-L-alanine; L-methionine-R-sulfoxide; L-Methionine Sulfoxide; magnesium; Misonidazole; Misonidazole Glucuronide; Mn2+; D-Mannitol; 3-(n-Morpholino)Propanesulfonic Acid; Menaquinone 7; Menaquinone 8; Morphine; Morphine 3-Glucuronide; Morphine 6-Glucuronide; methanesulfonate; Metronidazole; Metronidazole Beta-D-Glucuronide; Sodium; Nicotinate; Nicotinamide; Nitrosochloramphenicol; Ammonium; NMN; Nitrite; Nitrate; Nisoldipine (M5); Nisoldipine (M5) Glucuronide; Norverapamil; Norverapamil Glucuronide; Nitrazepam, Benzalin, Neozepam; O2; octadecanoate (n-C18:0); O-Desmethylepigalantamine; O-Desmethylepigalantamine Glucuronide; O-Desmethylgalantamine; O-Desmethylgalantamine Glucuronide; Etravarine Monohydroxylated (M1, M2, M3); Etravarine Monohydroxylated Glucuronide (M7); P-Hydroxyphenobarbital; Phenobarbital O-Glucuronide; Ornithine; oxalate(2-); phenylacetate; Lead; p-Cresol; L-phenylalanine; Protoheme; p-hydroxyphenylpropionic acid; 3-(3-Hydroxyphenyl)Propionate Glucuronide; Phenacetin Glucuronide; hydrogenphosphate; Pimelate; (R)-Pantothenate; Propionate; Diphosphate; Phenylpropanoate; L-proline; Probenecid; Probenecid Acyl Beta-D-Glucuronide; Prontosil; Prontosil Glucuronide; Propranolol; Propranolol Glucuronide; Paroxetine Mi; Paroxetine Mii; Paroxetine Mii Glucuronide; Paroxetine Mi Glucuronide; Putrescine; pitavastatin; pitavastatin-glucuronide; pravastatin; pravastatin glucuronide; Pyridoxamine; Pyridoxal; Pyridoxine; R406; Lactam N-Glucuronide Of R406; R529; Glucuronide R529.

Boundary reactions, extracellular space, both ways: R788 (Fostamatinib); Regorafenib; regorafenib-N-ß-glucuronide; Repaglinide; Repaglinide Acyl-Beta-D-Glucuronide; D-ribose; Riboflavin; SKF 104557 (N-Despropyl Ropinirole); SKF 104557 Carbamyl Glucuronide; SKF 96990; SKF 96990 Glucuronide; Hydroxy Ropinirole; SKF 89124 Glucuronide; rosuvastatin; rosuvastatin-glucuronide; Salicin; Sb-611855 (Intermediate Of M3); Sb_Y (Intermediate Of M4); D-glucitol; SCH 488128; SCH 57871; SCH 57871 Glucuronide; selenate; selenite; L-serine; Nw 1689 (N-Dealkylated Safinamide); Nw 1689 Acyl Glucuronide; Sulfathiazole; Sulfathiazole Glucuronide; Siroheme; simvastatin-acyl-glucuronide; 2-Sulfamoylacetylphenol; 2-Sulfamoylacetylphenol Glucuronide; simvastatin dihydroxy acid form; SN-38; SN38 glucuronide; sulfate; Spermidine; Sulfinpyrazone; Sulfinpyrazone Glucuronide; Sulfinpyrazone Sulfone; Sulfinpyrazone Sulfone Glucuronide; Sitagliptin; Sitagliptin M3 (Ether Glucuronide Conjugate Of A Hydroxylated Derivative); Sitagliptin M4 (N-Carbomyl Glucuronide Conjugate); Stachyose; Succinate; Sucrose; sulfoacetate; D-Tagaturonate; N-(2-Methyl-3-Chlorophenyl)-Anthranilic Acid; Taurine; taurocholate; taurochenodeoxycholate; Taurodeoxycholic acid; Troglitazone; Troglitazone Glucuronide; 5,6,7,8-Tetrahydrofolate; Thiamin; L-threonine; thiomethyl-sulphoxide-conjugate-acetaminophen; Thymidine; Tolfenamic Acid; Tolfenamic Acid 1A; Tolfenamic Acid 1B; Tolfenamic Acid 1X; Tolfenamic Acid 2; Tolfenamic Acid 2A; Tolfenamic Acid 3; Tolfenamic Acid 4; N-(2-Hydroxymethyl-3-Chlorophenyl)-Anthranilic Acid; N-(2-Hydroxymethyl-3-Chloro-4-Hydroxyphenyl)-Anthranilic Acid; N-(2-Formyl-3-Chlorophenyl) Anthranilic Acid; N-(2-Methyl-3- Chloro-4-Hydroxyphenyl)-Anthranilic Acid; Tolfenamic Acid M4A; N-(2-Methyl-3-Chloro-5-Hydroxyphenyl)-Anthranilic Acid; Tolfenamic Acid M5A; Tolfenamic Acid M5B; N-(2-Carboxy-3-Chlorophenyl)-Anthranilic Acid; N-(2-Methyl-3-Chloro-4-Metoxyphenyl)-Anthranilic Acid; Telmisartan; Telmisartan Glucuronide; trimethylamine; thiomethyl-conjugate-acetaminophen; Trimethylamine N-oxide; Tolcapone; Tolcapone N-Acetyl Amino Metabolite; Tolcapone N-Acetyl Amino Glucuronide; Tolcapone Amine Derivative; Tolcapone Amine Glucuronide; Tolcapone 3-Beta-D-Glucuronide; Tempol 1-O-Glucuronide And 4-O-Glucoside; Tempol 4-O-Glucoside; Tempol 4-O-Glucuronide; Tempol Hydroxylamine; Trehalose; L-tryptophan; thiomethyl-sulphoxide-acetaminophen-glucuronide; thiosulfate(2-); tetradecanoate (n-C14:0); L-tyrosine; uracil; Uridine; L-valine; Xanthine; xanthosine; aldehydo-D-xylose; Zinc.

Genes: BD97_RS21785, BD97_RS03235, WP_001281242.1, BD97_RS11285, BD97_RS16235, BD97_RS20400, WP_000783669.1, WP_000761813.1, WP_000918827.1, BD97_RS07065, BD97_RS03795, WP_000072067.1, BD97_RS07230, BD97_RS10475, BD97_RS03785, BD97_RS03780, BD97_RS01740, WP_000126638.1, BD97_RS02395, BD97_RS19450, BD97_RS16940, BD97_RS07260, BD97_RS18070, BD97_RS06000, BD97_RS13925, BD97_RS00865, BD97_RS05925, BD97_RS09475, BD97_RS05885, BD97_RS00860, BD97_RS05840, BD97_RS10540, BD97_RS00640, BD97_RS05975, BD97_RS21260, BD97_RS0125620, BD97_RS21765, BD97_RS04755, BD97_RS05945, BD97_RS05950, BD97_RS04375, BD97_RS0125615, BD97_RS05895, BD97_RS19440, BD97_RS06490, BD97_RS02115, BD97_RS0123970, BD97_RS05905, BD97_RS05635, BD97_RS05940, BD97_RS05875, WP_000004432.1, BD97_RS06030, BD97_RS05890, BD97_RS09490, BD97_RS05880, BD97_RS13215, BD97_RS21855, BD97_RS05955, BD97_RS06495, BD97_RS05930, BD97_RS10000, BD97_RS05985, BD97_RS17730, BD97_RS13915, BD97_RS06310, BD97_RS03775, BD97_RS06590, BD97_RS05920, BD97_RS13170, BD97_RS05980, BD97_RS05900, BD97_RS08245, BD97_RS01390, BD97_RS05935, BD97_RS0123195, BD97_RS22535, BD97_RS00870, BD97_RS04370, BD97_RS02125, BD97_RS05910, BD97_RS09215, BD97_RS07070, BD97_RS13910, BD97_RS06305, BD97_RS20155, BD97_RS04750, BD97_RS11930, BD97_RS05845, BD97_RS02390, BD97_RS0123330, BD97_RS13920, BD97_RS05965, BD97_RS05915, BD97_RS05990, BD97_RS05960, BD97_RS14530, BD97_RS02120, BD97_RS05995, BD97_RS02110, BD97_RS06570, WP_001031057.1, BD97_RS02105, WP_000239730.1, BD97_RS0125885, BD97_RS09745, BD97_RS10825, BD97_RS07115, BD97_RS07060, WP_000437371.1, BD97_RS09485